Peroxisome - Lacticaseibacillus paracasei ATCC 334
KEGG pathway lca04146
Organism: Lacticaseibacillus paracasei ATCC 334 (Prokaryotes > Bacteria > Bacilli > Lacticaseibacillus)
Projected from a reference pathway through KEGG orthologs, so not all of it need apply to this organism.
Only part of this genome's gene assignments is listed here.
Class: Cellular Processes > Transport and catabolism

Peroxisomes are essential organelles that play a key role in redox signalling and lipid homeostasis. They contribute to many crucial metabolic processes such as fatty acid oxidation, biosynthesis of ether lipids and free radical detoxification. The biogenesis of peroxisomes starts with the early peroxins PEX3, PEX16 and PEX19 and proceeds via several steps. The import of membrane proteins into peroxisomes needs PEX19 for recognition, targeting and insertion via docking at PEX3. Matrix proteins in the cytosol are recognized by peroxisomal targeting signals (PTS) and transported to the docking complex at the peroxisomal membrane. Peroxisomes' deficiencies lead to severe and often fatal inherited peroxisomal disorders (PD). PDs are usually classified in two groups. The first group is disorders of peroxisome biogenesis which include Zellweger syndrome, and the second group is single peroxisomal enzyme deficiencies.

Genes:
  LSEI_1491: mevalonate kinase [K00869; EC 2.7.1.36]
  LSEI_1848: superoxide dismutase, Fe-Mn family [K04564; EC 1.15.1.1]
